P1_B12 (Mvgnu/glyclact): Tyrosine, Tryptophan, and Phenylalanine Metabolism
Organism: an organism or community that the file does not name
24 reactions and 28 genes.
The model file names no subsystems; reactions are grouped by the subsystem or pathway that their identifiers have in BiGG, VMH, KEGG or MetaCyc, so a group may be only a fragment of its pathway.

1. 3-deoxy-D-arabino-heptulosonate 7-phosphate synthetase (DDPA), EC 2.5.1.54
   D-Erythrose 4-phosphate + H2O + Phosphoenolpyruvate → 2-Dehydro-3-deoxy-D-arabino-heptonate 7-phosphate + Phosphate  (cytosol)
   Genes: BKBDPBAP_00035 or BKBDPBAP_01578 or BKBDPBAP_04137

2. 3-dehydroquinate synthase (DHQS), EC 4.2.3.4
   2-Dehydro-3-deoxy-D-arabino-heptonate 7-phosphate → 3-Dehydroquinate + Phosphate  (cytosol)
   Genes: BKBDPBAP_01096

3. 3-dehydroquinate dehydratase, irreversible (DHQTi), EC 4.2.1.10
   3-Dehydroquinate → 3-Dehydroshikimate + H2O  (cytosol)
   Genes: BKBDPBAP_00024 or BKBDPBAP_03432 or BKBDPBAP_04146

4. Shikimate dehydrogenase (SHK3Dr), EC 1.1.1.25, 1.1.1.282
   3-Dehydroshikimate + H+ + NADPH ⇌ NADP+ + Shikimate  (cytosol)
   Genes: BKBDPBAP_00023 or BKBDPBAP_04622

5. Shikimate kinase (SHKK), EC 2.7.1.71
   ATP + Shikimate → ADP + H+ + Shikimate 5-phosphate  (cytosol)
   Genes: BKBDPBAP_00767 or BKBDPBAP_01097

6. 3-phosphoshikimate 1-carboxyvinyltransferase (PSCVT), EC 2.5.1.19
   Phosphoenolpyruvate + Shikimate 5-phosphate ⇌ 5-O-(1-Carboxyvinyl)-3-phosphoshikimate + Phosphate  (cytosol)
   Genes: BKBDPBAP_01784

7. Chorismate synthase (CHORS), EC 4.2.3.5
   5-O-(1-Carboxyvinyl)-3-phosphoshikimate → Chorismate + Phosphate  (cytosol)
   Genes: BKBDPBAP_01928

8. Anthranilate synthase (ANS), EC 4.1.3.27
   Chorismate + L-Glutamine → Anthranilate + L-Glutamate + H+ + Pyruvate  (cytosol)
   Genes: BKBDPBAP_01647 or (BKBDPBAP_02508 and BKBDPBAP_02509)

9. Anthranilate phosphoribosyltransferase (ANPRT), EC 2.4.2.18
   Anthranilate + 5-Phospho-alpha-D-ribose 1-diphosphate → Diphosphate + N-(5-Phospho-D-ribosyl)anthranilate  (cytosol)
   Genes: BKBDPBAP_01647 or BKBDPBAP_02509

10. Phosphoribosylanthranilate isomerase (irreversible) (PRAIi), EC 5.3.1.24
   N-(5-Phospho-D-ribosyl)anthranilate → 1-(2-Carboxyphenylamino)-1-deoxy-D-ribulose 5-phosphate  (cytosol)
   Genes: BKBDPBAP_02510

11. Indole-3-glycerol-phosphate synthase (IGPS), EC 4.1.1.48
   1-(2-Carboxyphenylamino)-1-deoxy-D-ribulose 5-phosphate + H+ → C'-(3-Indolyl)-glycerol 3-phosphate + CO2 + H2O  (cytosol)
   Genes: BKBDPBAP_02510

12. Tryptophan synthase (indoleglycerol phosphate) (TRPS1), EC 4.2.1.20
   C'-(3-Indolyl)-glycerol 3-phosphate + L-Serine → Glyceraldehyde 3-phosphate + H2O + L-Tryptophan  (cytosol)
   Genes: BKBDPBAP_02511 or (BKBDPBAP_02511 and BKBDPBAP_02512)

13. Tryptophanase (L-tryptophan) (TRPAS2), EC 4.1.99.1
   H2O + L-Tryptophan ⇌ Indole + Ammonium + Pyruvate  (cytosol)
   Genes: BKBDPBAP_03513

14. Tryptophan synthase (indole) (TRPS2), EC 4.2.1.122, 4.2.1.20
   Indole + L-Serine → H2O + L-Tryptophan  (cytosol)
   Genes: BKBDPBAP_02511 or (BKBDPBAP_02511 and BKBDPBAP_02512)

15. Tryptophan synthase (indoleglycerol phosphate) (TRPS3), EC 4.1.2.8, 4.2.1.20
   C'-(3-Indolyl)-glycerol 3-phosphate → Glyceraldehyde 3-phosphate + Indole  (cytosol)
   Genes: BKBDPBAP_02511 or (BKBDPBAP_02511 and BKBDPBAP_02512)

16. Phenylalanine transaminase (PHETA1), EC 2.6.1.1, 2.6.1.5, 2.6.1.57, 2.6.1.9
   2-Oxoglutarate + L-Phenylalanine ⇌ L-Glutamate + Phenylpyruvate  (cytosol)
   Genes: BKBDPBAP_00999 or BKBDPBAP_01804 or BKBDPBAP_04185 or BKBDPBAP_04326

17. Tyrosine transaminase (TYRTA), EC 2.6.1.1, 2.6.1.5, 2.6.1.57, 2.6.1.9
   2-Oxoglutarate + L-Tyrosine ⇌ 3-(4-Hydroxyphenyl)pyruvate + L-Glutamate  (cytosol)
   Genes: BKBDPBAP_00999 or BKBDPBAP_01804 or BKBDPBAP_04185 or BKBDPBAP_04326

18. Chorismate mutase (CHORM), EC 5.4.99.5
   Chorismate → Prephenate  (cytosol)
   Genes: BKBDPBAP_04138 or BKBDPBAP_04139

19. Prephenate dehydrogenase (PPND), EC 1.3.1.12
   NAD+ + Prephenate → 3-(4-Hydroxyphenyl)pyruvate + CO2 + NADH  (cytosol)
   Genes: BKBDPBAP_04138

20. Prephenate dehydratase (PPNDH), EC 4.2.1.51, 4.2.1.91
   H+ + Prephenate → CO2 + H2O + Phenylpyruvate  (cytosol)
   Genes: BKBDPBAP_04139

21. Indole 3 pyruvate decarboxylase (INDPYRD), EC 4.1.1.43, 4.1.1.74
   H+ + Indolepyruvate ⇌ CO2 + Indole 3 acetaldehyde  (cytosol)
   Genes: BKBDPBAP_01895

22. Quinate dehydrogenase (QUINDH), EC 1.1.1.24, 1.1.1.282
   NAD+ + Quinate → 3-Dehydroquinate + H+ + NADH  (cytosol)
   Genes: BKBDPBAP_00023

23. Quinate dehydrogenase (NADP) (QUINDHyi)
   NADP+ + Quinate → 3-Dehydroquinate + H+ + NADPH  (cytosol)
   Genes: BKBDPBAP_00023

24. Phospho-L-tyrosine phosphatase (periplasmic) (TYRPpp)
   H2O + Phosphotyrosine → Phosphate + L-Tyrosine  (periplasm)
   Genes: BKBDPBAP_04184

Genes: BKBDPBAP_01647, BKBDPBAP_02509, BKBDPBAP_02508, BKBDPBAP_04138, BKBDPBAP_04139, BKBDPBAP_01928, BKBDPBAP_00035, BKBDPBAP_01578, BKBDPBAP_04137, BKBDPBAP_01096, BKBDPBAP_00024, BKBDPBAP_03432, BKBDPBAP_04146, BKBDPBAP_02510, BKBDPBAP_01895, BKBDPBAP_00999, BKBDPBAP_01804, BKBDPBAP_04185, BKBDPBAP_04326, BKBDPBAP_01784, BKBDPBAP_00023, BKBDPBAP_04622, BKBDPBAP_00767, BKBDPBAP_01097, BKBDPBAP_03513, BKBDPBAP_02511, BKBDPBAP_02512, BKBDPBAP_04184